One subsystem of NT5007 (franciscozorrilla/melanie_screen_GEMs), a genome-scale metabolic model of an organism or community that the file does not name: 11 reactions and 3 genes.
The model file names no subsystems; reactions are grouped by the subsystem or pathway that their identifiers have in BiGG, VMH, KEGG or MetaCyc, so a group may be only a fragment of its pathway.

- H2O + 3'-AMP => Adenosine + Phosphate in the cytosol. 3  nucleotidase  3  AMP (EC 3.1.3.6), encoded by NZ_WBOA01000001_1_670.
- H2O + 3'-UMP => Phosphate + Uridine in the cytosol. 3  nucleotidase  3  UMP (EC 3.1.3.6), encoded by NZ_WBOA01000001_1_670.
- H2O + 3'-cmp => Cytidine + Phosphate in the cytosol. 3  nucleotidase  3  cMP (EC 3.1.3.6), encoded by NZ_WBOA01000001_1_670.
- H2O + 3'-GMP => Guanosine + Phosphate in the cytosol. 3  nucleotidase  guanosine 3  phosphate (EC 3.1.3.6), encoded by NZ_WBOA01000001_1_670.
- ATP + Deoxycytidine => ADP + DCMP + H+ in the cytosol. Deoxycytidine kinase (EC 2.7.1.145, 2.7.1.213, 2.7.1.74), encoded by NZ_WBOA01000002_1_441.
- GTP + NAD+ => GDP + H+ + NADP+ in the cytosol. NAD kinase  GTP (EC 2.7.1.23), encoded by NZ_WBOA01000001_1_202.
- DATP + NAD+ => DADP + H+ + NADP+ in the cytosol. NAD kinase  dATP (EC 2.7.1.23), encoded by NZ_WBOA01000001_1_202.
- DGTP + NAD+ => DGDP + H+ + NADP+ in the cytosol. NAD kinase  dGTP (EC 2.7.1.23), encoded by NZ_WBOA01000001_1_202.
- DCTP + NAD+ => DCDP + H+ + NADP+ in the cytosol. NAD kinase  dCTP (EC 2.7.1.23), encoded by NZ_WBOA01000001_1_202.
- DTTP + NAD+ => DTDP + H+ + NADP+ in the cytosol. NAD kinase  dTTP (EC 2.7.1.23), encoded by NZ_WBOA01000001_1_202.
- ATP + 2-(Formamido)-N1-(5-phospho-D-ribosyl)acetamidine => ADP + 5-amino-1-(5-phospho-D-ribosyl)imidazole + H+ + Phosphate in the cytosol. Phosphoribosylaminoimidazole synthetase (EC 6.3.3.1), no gene assigned.

Genes: NZ_WBOA01000001_1_670, NZ_WBOA01000002_1_441, NZ_WBOA01000001_1_202

Subsystem: Nucleotides and nucleic acids